Cecum.out.p_ctg.gfa.seq.fa.len.linear.fa.bin.510 (ParkinsonLab/ChickenGIT_modeling): adenine and adenosine salvage III
Organism: an organism or community that the file does not name
13 reactions and 3 genes.

- Phosphate + Adenosine ⇌ Ribose 1-phosphate + Adenine in the cytosol. Adenosine:phosphate alpha-D-ribosyltransferase (EC 2.4.2.1), encoded by sequence_1_320706_321410.
- Phosphate + Deoxyadenosine ⇌ Adenine + deoxyribose-1-phosphate in the cytosol. Deoxyadenosine:orthophosphate ribosyltransferase (EC 2.4.2.1), encoded by sequence_1_320706_321410.
- Phosphate + Deoxyguanosine ⇌ Guanine + deoxyribose-1-phosphate in the cytosol. Deoxyguanosine:orthophosphate ribosyltransferase (EC 2.4.2.2, 2.4.2.4), encoded by sequence_1_320706_321410 or sequence_2_20919_22118.
- PRPP + Guanine → PPi + H+ + GMP in the cytosol. GMP:diphosphate 5-phospho-alpha-D-ribosyltransferase (EC 2.4.2.22), encoded by sequence_1_205523_206095.
- Phosphate + Guanosine ⇌ Ribose 1-phosphate + Guanine in the cytosol. guanosine:phosphate alpha-D-ribosyltransferase (EC 2.4.2.1), encoded by sequence_1_320706_321410.
- Phosphate + Inosine ⇌ Ribose 1-phosphate + HYXN in the cytosol. inosine:phosphate alpha-D-ribosyltransferase (EC 2.4.2.1), encoded by sequence_1_320706_321410.
- Phosphate + Deoxyinosine ⇌ deoxyribose-1-phosphate + HYXN in the cytosol. Deoxyinosine:orthophosphate ribosyltransferase (EC 2.4.2.2, 2.4.2.4), encoded by sequence_1_320706_321410 or sequence_2_20919_22118.
- Phosphate + Deoxyuridine ⇌ Uracil + deoxyribose-1-phosphate in the cytosol. deoxyuridine:orthophosphate 2-deoxy-D-ribosyltransferase (EC 2.4.2.2, 2.4.2.4), encoded by sequence_1_320706_321410 or sequence_2_20919_22118.
- Phosphate + Nebularine ⇌ Ribose 1-phosphate + Purine in the cytosol. purine-nucleoside:phosphate ribosyltransferase (EC 2.4.2.1), encoded by sequence_1_320706_321410.
- Phosphate + N-Ribosylnicotinamide → H+ + Ribose 1-phosphate + Nicotinamide in the cytosol. N-Ribosylnicotinamide:orthophosphate ribosyltransferase (EC 2.4.2.1), encoded by sequence_1_320706_321410.
- Phosphate + Nicotinate D-ribonucleoside → H+ + Ribose 1-phosphate + Niacin in the cytosol. Nicotinate D-ribonucleoside:orthophosphate ribosyltransferase (EC 2.4.2.1), encoded by sequence_1_320706_321410.
- Phosphate + Xanthosine → Ribose 1-phosphate + XAN in the cytosol. Xanthosine:orthophosphate ribosyltransferase (EC 2.4.2.1), encoded by sequence_1_320706_321410.
- PRPP + XAN → PPi + H+ + XMP in the cytosol. XMP:pyrophosphate phosphoribosyltransferase (EC 2.4.2.22), encoded by sequence_1_205523_206095.